Organism: Rattus norvegicus
Category: Metabolic

Description
A triglyceride (TG, triacylglycerol, TAG, or triacylglyceride) is an ester derived from glycerol and three fatty acids. Triglycerides are the main constituents of body fat in humans and other animals, as well as vegetable fat. They are also present in the blood to enable the bidirectional transference of adipose fat and blood glucose from the liver, and are a major component of human skin oils (Wikipedia). De novo biosynthesis of triglycerides is also known as the phosphatidic acid pathway, and it is mainly associated with the liver and adipose tissue. All membrane-localized enzymes are coloured dark green in the image. First, dihydroxyacetone phosphate (or glycerone phosphate) from glycolysis is used by the cytosolic enzyme glycerol-3-phosphate dehydrogenase [NAD(+)] to synthesize sn-glycerol 3-phosphate. Second, the mitochondrial outer membrane enzyme glycerol-3-phosphate acyltransferase esterifies an acyl-group to the sn-1 position of sn-glycerol 3-phosphate to form 1-acyl-sn-glycerol 3-phosphate (lysophosphatidic acid or LPA). The next three steps are localized to the endoplasmic reticulum membrane. The enzyme 1-acyl-sn-glycerol-3-phosphate acyltransferase converts LPA into phosphatidic acid (1,2-diacyl-sn-glycerol 3-phosphate) by esterifying an acyl-group to the sn-2 position of the glycerol backbone. Next, magnesium-dependent phosphatidate phosphatase catalyzes the conversion of phosphatidic acid into diacylglycerol. Last, the enzyme diacylglycerol O-acyltransferase synthesizes triacylglycerol from diacylglycerol and a fatty acyl-CoA.

Proteins
Glycerol-3-phosphate dehydrogenase [NAD(+)] (Gpd1l, D3ZAP9); Glycerol-3-phosphate acyltransferase 2, mitochondrial (Gpat2, D3ZI76); 1-acylglycerol-3-phosphate O-acyltransferase 1; Lipin 2; Diacylglycerol O-acyltransferase 1 (Dgat1, Q9ERM3)

Metabolites
Coenzyme A; DG(15:0/18:0/0:0); Dihydroxyacetone phosphate; Glycerol 3-phosphate; Hydrogen Ion; LPA(15:0/0:0); NAD; NADH; Nervonoyl-CoA; PA(15:0/18:0); Pentadecanoyl-CoA; Phosphate; Stearoyl-CoA; TG(15:0/18:0/24:1(15Z)); Water

Reactions
1. NADH + Dihydroxyacetone phosphate + Hydrogen Ion => NAD + Glycerol 3-phosphate; catalysed by Glycerol-3-phosphate dehydrogenase [NAD(+)], cytoplasmic (Gpd1l)
2. Pentadecanoyl-CoA + Glycerol 3-phosphate => Coenzyme A + LPA(15:0/0:0); catalysed by Glycerol-3-phosphate acyltransferase 2, mitochondrial (Gpat2)
3. Transport: LPA(15:0/0:0) [Mitochondrial Outer Membrane] => LPA(15:0/0:0) [Endoplasmic Reticulum Membrane]
4. Stearoyl-CoA + LPA(15:0/0:0) => Coenzyme A + PA(15:0/18:0); catalysed by 1-acylglycerol-3-phosphate O-acyltransferase 1
5. PA(15:0/18:0) + Water => DG(15:0/18:0/0:0) + Phosphate; catalysed by Lipin 2
6. Nervonoyl-CoA + DG(15:0/18:0/0:0) => Coenzyme A + TG(15:0/18:0/24:1(15Z)); catalysed by Diacylglycerol O-acyltransferase (Dgat1)

Linked pathways
Glycolysis via Dihydroxyacetone phosphate

Pathway: De Novo Triacylglycerol Biosynthesis TG(15:0/18:0/24:1(15Z)) (SMP0088857, PW089876)